Chlorocyclohexane and chlorobenzene degradation in Pan paniscus
Subsystem of Path2Models BMID000000142379, a genome-scale metabolic model of Pan paniscus. It holds 2 reactions and 1 gene.
The model assigns no subsystems; reactions are grouped by the KEGG pathway of their KEGG reaction, so a group may be only a fragment of its pathway. Arrows are two-way because the pipeline did not curate directions.

reaction | equation | compartment | EC | gene rule | PMID
MNXR60296_i: 4-carboxymethylenebut-2-en-4-olide lactonohydrolase | H2O + 2,5-dichloro-trans-dienelactone ⇌ H(+) + 2,5-dichloro-4-oxohex-2-enedioate(2-) | intracellular | 3.1.1.45 | CMBL | -
MNXR16163_i: R05511 | H2O + cis-2-chloro-4-carboxylatomethylenebut-2-en-1,4-olide ⇌ H(+) + 2-chloromaleylacetate | intracellular | 3.1.1.45 | CMBL | -